Fructose and mannose metabolism in Leptotrichia buccalis C-1013-b
Subsystem of KBase model GCF_000023905.1, a genome-scale metabolic model of Leptotrichia buccalis C-1013-b. It holds 3 reactions and 4 genes.
The model file names no subsystems; reactions are grouped by the subsystem or pathway that their identifiers have in BiGG, VMH, KEGG or MetaCyc, so a group may be only a fragment of its pathway.

1. ATP:D-fructose-1-phosphate 6-phosphotransferase (rxn01492_c0), EC 2.7.1.56
   ATP + D-fructose-1-phosphate ⇌ ADP + H+ + D-fructose-1,6-bisphosphate  (cytosol)
   Genes: LEBU_RS02875 and LEBU_RS02975
   KEGG R02071

2. D-Fructose 1-phosphate D-glyceraldehyde-3-phosphate-lyase (rxn01870_c0), EC 4.1.2.13
   D-fructose-1-phosphate ⇌ Glycerone-phosphate + D-Glyceraldehyde  (cytosol)
   Genes: LEBU_RS10955
   KEGG R02568

3. GDP:D-mannose-1-phosphate guanylyltransferase (rxn00640_c0), EC 2.7.7.22
   GDP + D-Mannose1-phosphate ⇌ Phosphate + GDP-mannose  (cytosol)
   Genes: LEBU_RS02635
   KEGG R00883